A KEGG organism pathway
Organism: Staphylococcus aureus 08BA02176 (LA-MRSA) (Prokaryotes > Bacteria > Bacilli > Staphylococcus)
Genes are placed on KEGG's reference pathway by orthology. The organism may not use every step.

## Reactions
* Ascorbate => L-Ascorbate 6-phosphate. Protein N(pi)-phospho-L-histidine + Ascorbate <=> Protein histidine + L-Ascorbate 6-phosphate (R07671, EC 2.7.1.194). Catalysed by ascorbate PTS system EIIA or EIIAB component: C248_0385; ascorbate PTS system EIIB component: C248_0384; ascorbate PTS system EIIC component: ulaA (C248_0383).
* D-Glucuronolactone <=> D-Glucarate. D-Glucuronolactone + NAD+ + 2 H2O <=> D-Glucarate + NADH + H+ (R02957, EC 1.2.1.3). Catalysed by aldehyde dehydrogenase (NAD+): C248_0156, C248_2136.
* 2,5-Dioxopentanoate <=> 2-Oxoglutarate. 2,5-Dioxopentanoate + NADP+ + H2O <=> 2-Oxoglutarate + NADPH + H+ (R00264, EC 1.2.1.3). Catalysed by aldehyde dehydrogenase (NAD+): C248_0156, C248_2136.

Name of this pathway: Ascorbate and aldarate metabolism - Staphylococcus aureus 08BA02176 (LA-MRSA)
KEGG pathway saub00053
Class: Metabolism > Carbohydrate metabolism
